bigg_iLJ478-sbml3 (dengxiao01/model_contorl): Citric Acid Cycle
Organism: Thermotoga maritima MSB8
5 reactions and 8 genes.
The model file names no subsystems; reactions are grouped by the subsystem or pathway that their identifiers have in BiGG, VMH, KEGG or MetaCyc, so a group may be only a fragment of its pathway.

reaction | equation | compartment | EC | gene rule | PMID
mnxr101439c3 | NADH + H(+) + oxaloacetate <=> (S)-malate + NAD(+) | cytoplasm | 1.1.1.27, 1.1.1.299, 1.1.1.37, 1.1.1.82 | ldh;TM_1867 | -
mnxr99705c3 | (S)-malate <=> fumarate + H2O | cytoplasm | 4.2.1.2 | TM_0540 and TM_0541 | -
mnxr192659c3 | FADH2 + 2 H(+) + fumarate <=> FAD + succinate | cytoplasm | 1.3.5.1 | TM_0427 or TM_0428 | -
mnxr190844c3 | acetyl-CoA + oxaloacetate + H2O => citrate + H(+) + CoA | cytoplasm | 2.3.3.1, 2.3.3.14, 2.3.3.16, 2.3.3.3, 4.1.3.7 | TM_0290 | -
mnxr191571c3 | citrate <=> isocitrate(3-) | cytoplasm | 4.2.1.3 | leuC1;TM_0291 and leuD1;TM_0292 | -